One subsystem of Model Exported from COBRA Toolbox (emilpaulitz/PCM), a genome-scale metabolic model of an organism or community that the file does not name: 45 reactions and 40 genes.

1. ATP:L-aspartate 4-phosphotransferase, EC 2.7.2.4
   Adenosine 5-triphosphate + Aspartate => Adenosine 5-diphosphate + Aspartyl-4-phosphate  (chloroplast)
   Genes: lcl_JAAGAX010000015.1_prot_KAF2290460.1_412 or lcl_JAAGAX010000015.1_prot_KAF2290471.1_401 or lcl_JAAGAX010000015.1_prot_KAF2290473.1_399

2. ATP:N-acetyl-L-glutamate 5-phosphotransferase, EC 2.7.2.8
   Adenosine 5-triphosphate + H+, proton + N-Acetyl-L-glutamate <=> Adenosine 5-diphosphate + N-Acetyl-L-glutamate 5-phosphate  (chloroplast)
   Genes: GH714_035006

3. L-Aspartate-4-semialdehyde:NADP+ oxidoreductase (phosphorylating), EC 1.2.1.11
   NADP+ + Orthophosphate + Aspartate 4-semialdehyde <=> NADPH + H+, proton + Aspartyl-4-phosphate  (chloroplast)

4. pyruvate:pyruvate acetaldehydetransferase (decarboxylating);, EC 2.2.1.6
   2 Pyruvate + H+, proton => CO2, carbon dioxide + 2-Acetolactate  (chloroplast)
   Genes: GH714_000627

5. (S)-2-Acetolactate pyruvate-lyase (carboxylating), EC 2.2.1.6
   ThPP, Thiamine pyrophosphate + 2-Acetolactate <=> Pyruvate + 2-(alpha-Hydroxyethyl)thiamine diphosphate  (chloroplast)
   Genes: GH714_000627

6. L-alanine:2-oxoglutarate aminotransferase, EC 2.6.1.2
   alpha-Ketoglutarate, 2-Oxoglutarate + L-Alanine <=> Pyruvate + Glutamate  (chloroplast)
   Genes: lcl_JAAGAX010000002.1_prot_KAF2323679.1_1155

7. pyruvate:2-oxobutanoate acetaldehydetransferase (decarboxylating), EC 2.2.1.6
   Pyruvate + 2 H+, proton + 2-Oxobutanoate => CO2, carbon dioxide + (S)-2-Aceto-2-hydroxybutanoate  (chloroplast)
   Genes: GH714_000627

8. (S)-2-Aceto-2-hydroxybutanoate:NADP+ oxidoreductase (isomerizing), EC 1.1.1.86
   (S)-2-Aceto-2-hydroxybutanoate <=> (R)-3-Hydroxy-3-methyl-2-oxopentanoate  (chloroplast)
   Genes: lcl_JAAGAX010000008.1_prot_KAF2305308.1_1766 or lcl_JAAGAX010000009.1_prot_KAF2303044.1_1521 or lcl_JAAGAX010000009.1_prot_KAF2303046.1_1650

9. (R)-2,3-Dihydroxy-3-methylpentanoate:NADP+ oxidoreductase (isomerizing), EC 1.1.1.86
   NADP+ + (R)-2,3-Dihydroxy-3-methylpentanoate <=> NADPH + H+, proton + (R)-3-Hydroxy-3-methyl-2-oxopentanoate  (chloroplast)
   Genes: lcl_JAAGAX010000008.1_prot_KAF2305308.1_1766 or lcl_JAAGAX010000009.1_prot_KAF2303044.1_1521 or lcl_JAAGAX010000009.1_prot_KAF2303046.1_1650

10. oxalosuccinate carboxy-lyase (2-oxoglutarate-forming), EC 1.1.1.42
   Oxalosuccinate <=> CO2, carbon dioxide + alpha-Ketoglutarate, 2-Oxoglutarate + 2 H+, proton  (chloroplast)
   Genes: GH714_010206 or lcl_JAAGAX010000007.1_prot_KAF2308514.1_562 or lcl_JAAGAX010000015.1_prot_KAF2290512.1_1599

11. Isocitrate:NADP+ oxidoreductase (decarboxylating), EC 1.1.1.42
   NADP+ + Isocitrate <=> NADPH + CO2, carbon dioxide + alpha-Ketoglutarate, 2-Oxoglutarate  (chloroplast)
   Genes: GH714_010206 or lcl_JAAGAX010000007.1_prot_KAF2308514.1_562 or lcl_JAAGAX010000015.1_prot_KAF2290512.1_1599

12. L-Leucine:2-oxoglutarate aminotransferase, EC 2.6.1.42
   alpha-Ketoglutarate, 2-Oxoglutarate + L-Leucine <=> Glutamate + 4-Methyl-2-oxopentanoate  (chloroplast)
   Genes: GH714_016044 or lcl_JAAGAX010000013.1_prot_KAF2295642.1_3154 or lcl_JAAGAX010000018.1_prot_KAF2283812.1_1502

13. L-Valine:2-oxoglutarate aminotransferase, EC 2.6.1.42
   alpha-Ketoglutarate, 2-Oxoglutarate + L-Valine <=> Glutamate + 3-Methyl-2-oxobutanoate  (chloroplast)
   Genes: GH714_016044 or lcl_JAAGAX010000013.1_prot_KAF2295642.1_3154 or lcl_JAAGAX010000018.1_prot_KAF2283812.1_1502

14. L-Isoleucine:2-oxoglutarate aminotransferase, EC 2.6.1.42
   alpha-Ketoglutarate, 2-Oxoglutarate + H+, proton + L-Isoleucine <=> Glutamate + (S)-3-Methyl-2-oxopentanoic acid  (chloroplast)
   Genes: GH714_016044 or lcl_JAAGAX010000013.1_prot_KAF2295642.1_3154 or lcl_JAAGAX010000018.1_prot_KAF2283812.1_1502

15. (S)-3-methyl-2-oxopentanoate:NAD+ 2-oxidoreductase (CoA-methylbutanoylating), EC 1.2.1.25
   NAD+ + CoA + 3 H+, proton + (S)-3-Methyl-2-oxopentanoic acid <=> NADH + CO2, carbon dioxide + (S)-2-Methylbutanoyl-CoA  (chloroplast)
   Genes: rbcL_GeneID:10351912_ribulose
   Note: Evidence and GPR from Uniprot or BRENDA

16. (2R,3S)-3-methylmalate:NAD+ oxidoreductase, EC 1.1.1.85
   NADH + CO2, carbon dioxide + 2 H+, proton + 2-Oxobutanoate <=> NAD+ + D-erythro-3-Methylmalate  (chloroplast)
   Genes: GH714_024383

17. acetyl-CoA:3-methyl-2-oxobutanoate C-acetyltransferase (thioester-hydrolysing, carboxymethyl-forming);, EC 2.3.3.13
   H2O, water + [FA0705] CoA 2:0 [Acetyl coenzyme A] + 3-Methyl-2-oxobutanoate => CoA + H+, proton + alpha-Isopropylmalate  (chloroplast)
   Genes: GH714_008681 or lcl_JAAGAX010000002.1_prot_KAF2322213.1_251

18. Isocitrate:NADP+ oxidoreductase, EC 1.1.1.42
   NADP+ + 2 H+, proton + Isocitrate <=> NADPH + Oxalosuccinate  (chloroplast)
   Genes: GH714_010206 or lcl_JAAGAX010000007.1_prot_KAF2308514.1_562 or lcl_JAAGAX010000015.1_prot_KAF2290512.1_1599

19. 2-Isopropylmalate hydro-lyase, EC 4.2.1.33
   2 H+, proton + alpha-Isopropylmalate <=> H2O, water + 2-Isopropylmaleate  (chloroplast)
   Genes: (lcl_JAAGAX010000011.1_prot_KAF2299073.1_800 or lcl_JAAGAX010000011.1_prot_KAF2299076.1_671) and lcl_JAAGAX010000017.1_prot_KAF2285556.1_161

20. acetyl-CoA:oxaloacetate C-acetyltransferase (thioester-hydrolysing), EC 2.3.3.1, 2.3.3.3, 2.3.3.5, 2.3.3.16
   H2O, water + [FA0705] CoA 2:0 [Acetyl coenzyme A] + Oxaloacetate => CoA + H+, proton + Citrate  (chloroplast)
   Genes: lcl_JAAGAX010000013.1_prot_KAF2293667.1_2477

21. 3-Isopropylmalate hydro-lyase, EC 4.2.1.33
   2 H+, proton + (2R,3S)-3-Isopropylmalate <=> H2O, water + 2-Isopropylmaleate  (chloroplast)
   Genes: (lcl_JAAGAX010000011.1_prot_KAF2299073.1_800 or lcl_JAAGAX010000011.1_prot_KAF2299076.1_671) and lcl_JAAGAX010000017.1_prot_KAF2285556.1_161

22. citrate hydro-lyase (cis-aconitate-forming), EC 4.2.1.3
   Citrate <=> H2O, water + cis-Aconitate  (chloroplast)
   Genes: lcl_JAAGAX010000006.1_prot_KAF2312456.1_358 or lcl_JAAGAX010000008.1_prot_KAF2306305.1_2359

23. isocitrate hydro-lyase (cis-aconitate-forming), EC 4.2.1.3
   Isocitrate <=> H2O, water + cis-Aconitate  (chloroplast)
   Genes: lcl_JAAGAX010000006.1_prot_KAF2312456.1_358 or lcl_JAAGAX010000008.1_prot_KAF2306305.1_2359

24. (R)-2,3-Dihydroxy-3-methylbutanoate hydro-lyase, EC 4.2.1.9
   (R)-2,3-dihydroxy-3-methylbutanoate <=> H2O, water + 3-Methyl-2-oxobutanoate  (chloroplast)

25. 2-methylmaleate hydratase;, EC 4.2.1.35
   H2O, water + 2-Methylmaleate => D-erythro-3-Methylmalate  (chloroplast)
   Genes: lcl_JAAGAX010000017.1_prot_KAF2285556.1_161
   Note: Evidence and GPR from Uniprot or BRENDA

26. rxn05109, EC 2.3.3.21
   H2O, water + Pyruvate + [FA0705] CoA 2:0 [Acetyl coenzyme A] + H+, proton => CoA + (R)-2-Methylmalate  (chloroplast)
   Genes: unknown gene
   Note: Evidence and GPR from Uniprot or BRENDA

27. (R)-2-methylmalate hydro-lyase (2-methylmaleate-forming), EC 4.2.1.35
   (R)-2-Methylmalate => H2O, water + 2-Methylmaleate  (chloroplast)
   Genes: lcl_JAAGAX010000017.1_prot_KAF2285556.1_161
   Note: Evidence and GPR from Uniprot or BRENDA

28. N2-acetyl-L-ornithine amidohydrolase, EC 3.5.1.14, 3.5.1.16
   H2O, water + N-Acetylornithine => Acetate + L-Ornithine + H+, proton  (chloroplast)
   Genes: Potri.001G143200 or Potri.003G091100
   Note: Evidence and GPR from Uniprot or BRENDA

29. (2R,3S)-3-isopropylmalate:NAD+ oxidoreductase, EC 1.1.1.85
   NAD+ + H+, proton + (2R,3S)-3-Isopropylmalate => NADH + (2S)-2-Isopropyl-3-oxosuccinate  (chloroplast)
   Genes: GH714_024383

30. 2-Oxo-4-methyl-3-carboxypentanoate decarboxylation, EC 1.1.1.85
   (2S)-2-Isopropyl-3-oxosuccinate => CO2, carbon dioxide + H+, proton + 4-Methyl-2-oxopentanoate  (chloroplast)
   Genes: GH714_024383

31. (R)-2,3-Dihydroxy-3-methylbutanoate:NADP+ oxidoreductase (isomerizing), EC 1.1.1.86
   NADP+ + (R)-2,3-dihydroxy-3-methylbutanoate <=> NADPH + H+, proton + 3-Hydroxy-3-methyl-2-oxobutanoic acid  (chloroplast)
   Genes: lcl_JAAGAX010000008.1_prot_KAF2305308.1_1766 or lcl_JAAGAX010000009.1_prot_KAF2303044.1_1521 or lcl_JAAGAX010000009.1_prot_KAF2303046.1_1650

32. 2-oxoadipate dehydrogenase complex, EC 1.2.1.-
   NAD+ + CoA + 3 H+, proton + 2-Oxoadipate => NADH + CO2, carbon dioxide + Glutaryl-CoA  (chloroplast)
   Genes: lcl_JAAGAX010000001.1_prot_KAF2324184.1_614 or lcl_JAAGAX010000001.1_prot_KAF2324802.1_841 or lcl_JAAGAX010000004.1_prot_KAF2317695.1_639 or lcl_JAAGAX010000006.1_prot_KAF2311401.1_982
   Note: Imported from aragem model, gpr from Uniprot

33. 4-methyl-2-oxopentanoate:NAD+ oxidoreductase (CoA-mehtylpropanoylating), EC 1.2.1.25
   NAD+ + CoA + 4-Methyl-2-oxopentanoate => NADH + CO2, carbon dioxide + 3-Methylbutanoyl-CoA  (chloroplast)
   Genes: Potri.T029700 or Potri.010G011300 or Potri.005G185400 or Potri.008G219650 or Potri.008G219700 or Potri.005G064000 or Potri.008G100800
   Note: Evidence and GPR from Uniprot or BRENDA

34. citrate hydroxymutase, EC 4.2.1.3
   Citrate <=> Isocitrate  (chloroplast)
   Genes: lcl_JAAGAX010000006.1_prot_KAF2312456.1_358 or lcl_JAAGAX010000008.1_prot_KAF2306305.1_2359

35. (2R,3S)-3-isopropylmalate hydro-lyase (2-isopropylmaleate-forming), EC 4.2.1.33
   (2R,3S)-3-Isopropylmalate <=> alpha-Isopropylmalate  (chloroplast)
   Genes: (lcl_JAAGAX010000011.1_prot_KAF2299073.1_800 or lcl_JAAGAX010000011.1_prot_KAF2299076.1_671) and lcl_JAAGAX010000017.1_prot_KAF2285556.1_161

36. 2-oxoglutarate:NAD+ 2-oxidoreductase (CoA-succinylating);, EC 1.2.1.105
   NAD+ + CoA + alpha-Ketoglutarate, 2-Oxoglutarate => NADH + CO2, carbon dioxide + H+, proton + Succinyl-CoA  (chloroplast)
   Genes: lcl_JAAGAX010000016.1_prot_KAF2289103.1_2396
   Note: Evidence and GPR from Uniprot or BRENDA

37. (R)-2,3-Dihydroxy-3-methylpentanoate hydro-lyase, EC 4.2.1.9
   (R)-2,3-Dihydroxy-3-methylpentanoate => H2O, water + (S)-3-Methyl-2-oxopentanoic acid  (chloroplast)

38. (2R,3S)-3-isopropylmalate:NAD+ oxidoreductase, EC 1.1.1.85
   NAD+ + (2R,3S)-3-Isopropylmalate => NADH + CO2, carbon dioxide + 4-Methyl-2-oxopentanoate  (chloroplast)
   Genes: GH714_024383

39. 2-(3'-methylthio)hexylmalate hydroxymutase, EC 4.2.1.170
   2-(6'-Methylthio)hexylmalic acid => 3-(6'-Methylthio)hexylmalic acid  (chloroplast)
   Genes: lcl_JAAGAX010000017.1_prot_KAF2285556.1_161
   Note: Imported from aragem model, gpr from Uniprot

40. 2-(3'-methylthio)butylmalate hydroxymutase, EC 4.2.1.170
   2-(4'-Methylthio)butylmalic acid => 3-(4'-Methylthio)butylmalic acid  (chloroplast)
   Genes: lcl_JAAGAX010000017.1_prot_KAF2285556.1_161
   Note: Imported from aragem model, gpr from Uniprot

41. 2-(3'-methylthio)heptylmalate hydroxymutase, EC 4.2.1.170
   2-(7'-Methylthio)heptylmalic acid => 3-(7'-Methylthio)heptylmalic acid  (chloroplast)
   Genes: lcl_JAAGAX010000017.1_prot_KAF2285556.1_161
   Note: Imported from aragem model, gpr from Uniprot

42. 2-(3'-methylthio)propylmalate hydroxymutase, EC 4.2.1.170
   2-(3'-Methylthio)propylmalic acid => 3-(3'-Methylthio)propylmalic acid  (chloroplast)
   Genes: lcl_JAAGAX010000017.1_prot_KAF2285556.1_161
   Note: Imported from aragem model, gpr from Uniprot

43. 2-(3'-methylthio)pentylmalate hydroxymutase, EC 4.2.1.170
   2-(5'-Methylthio)pentylmalic acid => 3-(5'-Methylthio)pentylmalic acid  (chloroplast)
   Genes: lcl_JAAGAX010000017.1_prot_KAF2285556.1_161
   Note: Imported from aragem model, gpr from Uniprot

44. tetrahomomethionine:2-oxo-acid aminotransferase, EC 2.6.1.-
   2-Oxo-8-methylthiooctanoic acid + L-Amino acid => 2-Oxo acid + Tetrahomomethionine  (chloroplast)
   Genes: lcl_JAAGAX010000013.1_prot_KAF2295642.1_3154 or lcl_JAAGAX010000017.1_prot_KAF2286956.1_1282 or lcl_JAAGAX010000018.1_prot_KAF2283812.1_1502
   Note: Imported from aragem model, gpr from Uniprot

45. L-methionine:2-oxo-acid aminotransferase, EC 2.6.1.88
   L-Methionine + 2-Oxo acid => L-Amino acid + 4-Methylthio-2-oxobutanoic acid  (chloroplast)
   Genes: lcl_JAAGAX010000013.1_prot_KAF2295642.1_3154 or lcl_JAAGAX010000018.1_prot_KAF2283812.1_1502
   Note: Evidence and GPR from Uniprot or BRENDA

Subsystem: 2-Oxocarboxylic acid metabolism